One subsystem of coreModel_gimme_rna (diCenzo-GC/Tn-Core), a genome-scale metabolic model of an organism or community that the file does not name: 30 reactions and 11 genes.
The model file names no subsystems; reactions are grouped by the subsystem or pathway that their identifiers have in BiGG, VMH, KEGG or MetaCyc, so a group may be only a fragment of its pathway.

1. (3R)-3-Hydroxybutanoyl-[acyl-carrier-protein] hydro-lyase, EC 2.3.1.85, 2.3.1.86, 4.2.1.58
   D-3-Hydroxyhexanoyl-[acp] ⇌ H2O + (2E)-Hexenoyl-[acp]  (cytosol)
   Genes: smc02092 or smc00328
   Note: PROTEIN_ASSOCIATION:(fabZ or fabA);KEGG_RID:R04954;PROTEIN_CLASS:2.3.1.86

2. Hexanoyl-[acyl-carrier protein]:malonyl-CoA, EC 1.3.1.9, 2.3.1.86
   H+ + NADH + (2E)-Hexenoyl-[acp] → NAD + Hexanoyl-ACP  (cytosol)
   Genes: smc00005 or smc00326
   Note: PROTEIN_ASSOCIATION:(fabI1 or fabI2);KEGG_RID:R04955;PROTEIN_CLASS:1.3.1.9

3. hexanoyl-[acyl-carrier protein]:malonyl-[acyl-carrier-protein], EC 2.3.1.179, 2.3.1.180, 2.3.1.41
   H+ + Malonyl-acyl-carrierprotein- + Hexanoyl-ACP → CO2 + ACP + 3-oxooctanoyl-acp  (cytosol)
   Genes: (smc01785 and (smc00574 or smc04273 or smc04275)) or smc00327
   Note: PROTEIN_ASSOCIATION:((fabH and (fabF or smc04273 or smc04275)) or fabB);KEGG_RID:R04957;PROTEIN_CLASS:2.3.1.86

4. (3R)-3-Hydroxyoctanoyl-[acyl-carrier-protein]:NADP+ oxidoreductase, EC 1.1.1.100, 2.3.1.85, 2.3.1.86
   NADP + (R)-3-Hydroxyoctanoyl-[acyl-carrier protein] ⇌ H+ + NADPH + 3-oxooctanoyl-acp  (cytosol)
   Genes: smc00572
   Note: PROTEIN_ASSOCIATION:(smc02522 or smc00778 or smc00264 or smb20871 or sma1629 or fabG or smc02037 or smc00372 or smc01157 or smc00136 or smc01571 or sma2019 or fabG or fabG or smc02041 or fabG or sma2165 or sma1367 or smb20210 or smc01991 or sma1629 or smc00268 or smc00880);KEGG_RID:R04536;PROTEIN_CLASS:2.3.1.86

5. dodecanoyl-[acyl-carrier-protein]:malonyl-[acyl-carrier-protein], EC 2.3.1.179, 2.3.1.180, 2.3.1.41
   H+ + Malonyl-acyl-carrierprotein- + Dodecanoyl-ACP ⇌ CO2 + ACP + 3-oxotetradecanoyl-acp  (cytosol)
   Genes: (smc01785 and (smc00574 or smc04273 or smc04275)) or smc00327
   Note: PROTEIN_ASSOCIATION:((fabH and (fabF or smc04273 or smc04275)) or fabB);KEGG_RID:R04726;PROTEIN_CLASS:2.3.1.86

6. (3R)-3-Hydroxytetradecanoyl-[acyl-carrier-protein]:NADP+, EC 1.1.1.100, 2.3.1.85, 2.3.1.86
   NADP + HMA ⇌ H+ + NADPH + 3-oxotetradecanoyl-acp  (cytosol)
   Genes: smc00572
   Note: PROTEIN_ASSOCIATION:(smc02522 or smc00778 or smc00264 or smb20871 or sma1629 or fabG or smc02037 or smc00372 or smc01157 or smc00136 or smc01571 or sma2019 or fabG or fabG or smc02041 or fabG or sma2165 or sma1367 or smb20210 or smc01991 or sma1629 or smc00268 or smc00880);KEGG_RID:R04566;PROTEIN_CLASS:2.3.1.86

7. acetyl-CoA:[acyl-carrier-protein] S-acetyltransferase, EC 2.3.1.179, 2.3.1.180, 2.3.1.38
   Acetyl-CoA + ACP ⇌ CoA + Acetyl-ACP  (cytosol)
   Genes: (smc01785 and (smc00574 or smc04273 or smc04275)) or smc00327
   Note: PROTEIN_ASSOCIATION:((fabH and (fabF or smc04273 or smc04275)) or fabB);KEGG_RID:R01624;PROTEIN_CLASS:2.3.1.86

8. Acyl-[acyl-carrier-protein]:malonyl-[acyl-carrier-protein], EC 2.3.1.179, 2.3.1.180, 2.3.1.41
   H+ + Malonyl-acyl-carrierprotein- + Acetyl-ACP ⇌ CO2 + ACP + Acetoacetyl-ACP  (cytosol)
   Genes: (smc01785 and (smc00574 or smc04273 or smc04275)) or smc00327
   Note: PROTEIN_ASSOCIATION:((fabH and (fabF or smc04273 or smc04275)) or fabB);KEGG_RID:R04355;PROTEIN_CLASS:2.3.1.86

9. (3R)-3-Hydroxybutanoyl-[acyl-carrier protein]:NADP+ oxidoreductase, EC 1.1.1.100, 2.3.1.85, 2.3.1.86
   NADP + (R)-3-Hydroxybutanoyl-[acyl-carrier protein] ⇌ H+ + NADPH + Acetoacetyl-ACP  (cytosol)
   Genes: smc00572
   Note: PROTEIN_ASSOCIATION:(smc02522 or smc00778 or smc00264 or smb20871 or sma1629 or fabG or smc02037 or smc00372 or smc01157 or smc00136 or smc01571 or sma2019 or fabG or fabG or smc02041 or fabG or sma2165 or sma1367 or smb20210 or smc01991 or sma1629 or smc00268 or smc00880);KEGG_RID:R04533;PROTEIN_CLASS:2.3.1.86

10. malonyl-ACP:[acyl-carrier-protein] transferase, EC 2.3.1.39, 2.3.1.85, 2.3.1.86
   ACP + Malonyl-CoA ⇌ CoA + Malonyl-acyl-carrierprotein-  (cytosol)
   Genes: smc00571
   Note: PROTEIN_ASSOCIATION:FabD;PROTEIN_CLASS:

11. butyryl-[acyl-carrier protein]:malonyl-[acyl-carrier-protein], EC 2.3.1.179, 2.3.1.180, 2.3.1.41
   H+ + Malonyl-acyl-carrierprotein- + Butyryl-ACP → CO2 + ACP + 3-Oxohexanoyl-[acp]  (cytosol)
   Genes: (smc01785 and (smc00574 or smc04273 or smc04275)) or smc00327
   Note: PROTEIN_ASSOCIATION:((fabH and (fabF or smc04273 or smc04275)) or fabB);KEGG_RID:R04952;PROTEIN_CLASS:2.3.1.86

12. (3R)-3-Hydroxyhexanoyl-[acyl-carrier-protein]:NADP+ oxidoreductase, EC 1.1.1.100, 2.3.1.85, 2.3.1.86
   NADP + D-3-Hydroxyhexanoyl-[acp] ⇌ H+ + NADPH + 3-Oxohexanoyl-[acp]  (cytosol)
   Genes: smc00572
   Note: PROTEIN_ASSOCIATION:(smc02522 or smc00778 or smc00264 or smb20871 or sma1629 or fabG or smc02037 or smc00372 or smc01157 or smc00136 or smc01571 or sma2019 or fabG or fabG or smc02041 or fabG or sma2165 or sma1367 or smb20210 or smc01991 or sma1629 or smc00268 or smc00880);KEGG_RID:R04953;PROTEIN_CLASS:2.3.1.86

13. Decanoyl-[acyl-carrier protein]:malonyl-[acyl-carrier-protein], EC 2.3.1.179, 2.3.1.180, 2.3.1.41
   H+ + Malonyl-acyl-carrierprotein- + Decanoyl-ACP → CO2 + ACP + 3-oxododecanoyl-acp  (cytosol)
   Genes: (smc01785 and (smc00574 or smc04273 or smc04275)) or smc00327
   Note: PROTEIN_ASSOCIATION:((fabH and (fabF or smc04273 or smc04275)) or fabB);KEGG_RID:R04963;PROTEIN_CLASS:2.3.1.86

14. (3R)-3-Hydroxydodecanoyl-[acyl-carrier-protein]:NADP+ oxidoreductase, EC 1.1.1.100, 2.3.1.85, 2.3.1.86
   NADP + D-3-Hydroxydodecanoyl-[acp] ⇌ H+ + NADPH + 3-oxododecanoyl-acp  (cytosol)
   Genes: smc00572
   Note: PROTEIN_ASSOCIATION:(smc02522 or smc00778 or smc00264 or smb20871 or sma1629 or fabG or smc02037 or smc00372 or smc01157 or smc00136 or smc01571 or sma2019 or fabG or fabG or smc02041 or fabG or sma2165 or sma1367 or smb20210 or smc01991 or sma1629 or smc00268 or smc00880);KEGG_RID:R04964;PROTEIN_CLASS:2.3.1.86

15. Tetradecanoyl-[acyl-carrier protein]:malonyl-[acyl-carrier-protein], EC 2.3.1.179, 2.3.1.180, 2.3.1.41
   H+ + Malonyl-acyl-carrierprotein- + Myristoyl-ACP → CO2 + ACP + 3-oxohexadecanoyl-acp  (cytosol)
   Genes: (smc01785 and (smc00574 or smc04273 or smc04275)) or smc00327
   Note: PROTEIN_ASSOCIATION:((fabH and (fabF or smc04273 or smc04275)) or fabB);KEGG_RID:R04968;PROTEIN_CLASS:2.3.1.86

16. (3R)-3-Hydroxypalmitoyl-[acyl-carrier-protein]:NADP+ oxidoreductase, EC 1.1.1.100, 2.3.1.85, 2.3.1.86
   NADP + R-3-hydroxypalmitoyl-acyl-carrierprotein- ⇌ H+ + NADPH + 3-oxohexadecanoyl-acp  (cytosol)
   Genes: smc00572
   Note: PROTEIN_ASSOCIATION:(smc02522 or smc00778 or smc00264 or smb20871 or sma1629 or fabG or smc02037 or smc00372 or smc01157 or smc00136 or smc01571 or sma2019 or fabG or fabG or smc02041 or fabG or sma2165 or sma1367 or smb20210 or smc01991 or sma1629 or smc00268 or smc00880);KEGG_RID:R04543;PROTEIN_CLASS:2.3.1.86

17. Octanoyl-[acyl-carrier protein]:malonyl-[acyl-carrier-protein], EC 2.3.1.179, 2.3.1.180, 2.3.1.41
   H+ + Malonyl-acyl-carrierprotein- + Octanoyl-ACP → CO2 + ACP + 3-oxodecanoyl-acp  (cytosol)
   Genes: (smc01785 and (smc00574 or smc04273 or smc04275)) or smc00327
   Note: PROTEIN_ASSOCIATION:((fabH and (fabF or smc04273 or smc04275)) or fabB);KEGG_RID:R04960;PROTEIN_CLASS:2.3.1.86

18. (3R)-3-Hydroxydecanoyl-[acyl-carrier-protein]:NADP+ oxidoreductase, EC 1.1.1.100, 2.3.1.85, 2.3.1.86
   NADP + (R)-3-Hydroxydecanoyl-[acyl-carrier protein] ⇌ H+ + NADPH + 3-oxodecanoyl-acp  (cytosol)
   Genes: smc00572
   Note: PROTEIN_ASSOCIATION:(smc02522 or smc00778 or smc00264 or smb20871 or sma1629 or fabG or smc02037 or smc00372 or smc01157 or smc00136 or smc01571 or sma2019 or fabG or fabG or smc02041 or fabG or sma2165 or sma1367 or smb20210 or smc01991 or sma1629 or smc00268 or smc00880);KEGG_RID:R04534;PROTEIN_CLASS:2.3.1.86

19. (3R)-3-Hydroxypalmitoyl-[acyl-carrier-protein] hydro-lyase, EC 2.3.1.85, 2.3.1.86, 4.2.1.59
   HMA ⇌ H2O + (2E)-Tetradecenoyl-[acp]  (cytosol)
   Genes: smc02092 or smc00328
   Note: PROTEIN_ASSOCIATION:(fabZ or fabA);KEGG_RID:R04568;PROTEIN_CLASS:2.3.1.86

20. Tetradecanoyl-[acyl-carrier protein]:malonyl-CoA, EC 1.3.1.9, 2.3.1.86
   H+ + NADH + (2E)-Tetradecenoyl-[acp] → NAD + Myristoyl-ACP  (cytosol)
   Genes: smc00005 or smc00326
   Note: PROTEIN_ASSOCIATION:(fabI1 or fabI2);KEGG_RID:R04966;PROTEIN_CLASS:1.3.1.9

21. (3R)-3-Hydroxybutanoyl-[acyl-carrier-protein] hydro-lyase, EC 2.3.1.85, 2.3.1.86, 4.2.1.58
   (R)-3-Hydroxyoctanoyl-[acyl-carrier protein] ⇌ H2O + (2E)-Octenoyl-[acp]  (cytosol)
   Genes: smc00328 or smc02092
   Note: PROTEIN_ASSOCIATION:(fabA or fabZ);KEGG_RID:R04537;PROTEIN_CLASS:2.3.1.86

22. Octanoyl-[acyl-carrier protein]:malonyl-CoA, EC 1.3.1.9, 2.3.1.86
   H+ + NADH + (2E)-Octenoyl-[acp] → NAD + Octanoyl-ACP  (cytosol)
   Genes: smc00005 or smc00326
   Note: PROTEIN_ASSOCIATION:(fabI1 or fabI2);KEGG_RID:R04958;PROTEIN_CLASS:1.3.1.9

23. (3R)-3-Hydroxybutanoyl-[acyl-carrier-protein] hydro-lyase, EC 4.2.1.58
   (R)-3-Hydroxybutanoyl-[acyl-carrier protein] ⇌ H2O + But-2-enoyl-[acyl-carrier protein]  (cytosol)
   Genes: smc02092 or smc00328
   Note: PROTEIN_ASSOCIATION:(fabZ or fabA);KEGG_RID:R04428;PROTEIN_CLASS:4.2.1.58

24. Butyryl-[acyl-carrier protein]:malonyl-CoA, EC 1.3.1.9, 2.3.1.86
   H+ + NADH + But-2-enoyl-[acyl-carrier protein] → NAD + Butyryl-ACP  (cytosol)
   Genes: smc00005 or smc00326
   Note: PROTEIN_ASSOCIATION:(fabI1 or fabI2);KEGG_RID:R04429;PROTEIN_CLASS:1.3.1.9

25. (3R)-3-Hydroxybutanoyl-[acyl-carrier-protein] hydro-lyase, EC 2.3.1.85, 2.3.1.86, 4.2.1.58
   (R)-3-Hydroxydecanoyl-[acyl-carrier protein] ⇌ H2O + (2E)-Decenoyl-[acp]  (cytosol)
   Genes: smc00328 or smc02092
   Note: PROTEIN_ASSOCIATION:(fabA or fabZ);KEGG_RID:R04535;PROTEIN_CLASS:2.3.1.86

26. Decanoyl-[acyl-carrier protein]:malonyl-CoA, EC 1.3.1.9, 2.3.1.86
   H+ + NADH + (2E)-Decenoyl-[acp] → NAD + Decanoyl-ACP  (cytosol)
   Genes: smc00005 or smc00326
   Note: PROTEIN_ASSOCIATION:(fabI1 or fabI2);KEGG_RID:R04961;PROTEIN_CLASS:1.3.1.9

27. (3R)-3-Hydroxypalmitoyl-[acyl-carrier-protein] hydro-lyase, EC 2.3.1.85, 2.3.1.86, 4.2.1.61
   R-3-hydroxypalmitoyl-acyl-carrierprotein- ⇌ H2O + (2E)-Hexadecenoyl-[acp]  (cytosol)
   Genes: smc00328 or smc02092
   Note: PROTEIN_ASSOCIATION:(fabA or fabZ);KEGG_RID:R04544;PROTEIN_CLASS:2.3.1.86

28. Hexadecanoyl-[acyl-carrier protein]:malonyl-CoA, EC 1.3.1.9, 2.3.1.86
   H+ + NADH + (2E)-Hexadecenoyl-[acp] → NAD + hexadecanoyl-acp  (cytosol)
   Genes: smc00005 or smc00326
   Note: PROTEIN_ASSOCIATION:(fabI1 or fabI2);KEGG_RID:R04969;PROTEIN_CLASS:1.3.1.9

29. (3R)-3-Hydroxybutanoyl-[acyl-carrier-protein] hydro-lyase, EC 2.3.1.85, 2.3.1.86, 4.2.1.58
   D-3-Hydroxydodecanoyl-[acp] ⇌ H2O + (2E)-Dodecenoyl-[acp]  (cytosol)
   Genes: smc02092 or smc00328
   Note: PROTEIN_ASSOCIATION:(fabZ or fabA);KEGG_RID:R04965;PROTEIN_CLASS:2.3.1.86

30. Dodecanoyl-[acyl-carrier protein]:malonyl-CoA, EC 1.3.1.9, 2.3.1.86
   H+ + NADH + (2E)-Dodecenoyl-[acp] → NAD + Dodecanoyl-ACP  (cytosol)
   Genes: smc00005 or smc00326
   Note: PROTEIN_ASSOCIATION:(fabI1 or fabI2);KEGG_RID:R04724;PROTEIN_CLASS:1.3.1.9

Genes: smc02092, smc00328, smc00005, smc00326, smc00572, smc01785, smc00574, smc04273, smc04275, smc00327, smc00571

Subsystem: Fatty acid biosynthesis